# Cardiolipin Biosynthesis CL(13:0/a-15:0/i-15:0/23:0) (SMP0271022)

Organism: Mus musculus
Category: Metabolite Pathway / Metabolic

## Summary
Cardiolipin (CL) is an important component of the inner mitochondrial membrane where it constitutes about 20% of the total lipid composition. It is essential for the optimal function of numerous enzymes that are involved in mitochondrial energy metabolism (Wikipedia). Cardiolipin biosynthesis occurs mainly in the mitochondria, but there also exists an alternative synthesis route for CDP-diacylglycerol that takes place in the endoplasmic reticulum. This second route may supplement this pathway. All membrane-localized enzymes are coloured dark green in the image. First, dihydroxyacetone phosphate (or glycerone phosphate) from glycolysis is used by the cytosolic enzyme glycerol-3-phosphate dehydrogenase [NAD(+)] to synthesize sn-glycerol 3-phosphate. Second, the mitochondrial outer membrane enzyme glycerol-3-phosphate acyltransferase esterifies an acyl-group to the sn-1 position of sn-glycerol 3-phosphate to form 1-acyl-sn-glycerol 3-phosphate (lysophosphatidic acid or LPA). Third, the enzyme 1-acyl-sn-glycerol-3-phosphate acyltransferase converts LPA into phosphatidic acid (PA or 1,2-diacyl-sn-glycerol 3-phosphate) by esterifying an acyl-group to the sn-2 position of the glycerol backbone. PA is then transferred to the inner mitochondrial membrane to continue cardiolipin synthesis. Fourth, magnesium-dependent phosphatidate cytidylyltransferase catalyzes the conversion of PA into CDP-diacylglycerol. Fifth, CDP-diacylglycerol--glycerol-3-phosphate 3-phosphatidyltransferase synthesizes phosphatidylglycerophosphate (PGP). Sixth, phosphatidylglycerophosphatase and protein-tyrosine phosphatase dephosphorylates PGP to form phosphatidylglycerol (PG). Last, cardiolipin synthase catalyzes the synthesis of cardiolipin by transferring a phosphatidyl group from a second CDP-diacylglycerol to PG. It requires a divalent metal cation cofactor.

## References
PMID 3027100, PMID 3755721, PMID 3015943, PMID 1721057, PMID 16682971, PMID 16141072